# beta-Lactam resistance - Agrobacterium sp. 13-2099-1-2
KEGG pathway agrz01501
Organism: Agrobacterium sp. 13-2099-1-2 (Prokaryotes > Bacteria > Alphaproteobacteria > Agrobacterium)
Derived from the reference map by orthology, which does not show that the pathway is active here.
Class: Human Diseases > Drug resistance: antimicrobial

Interactions and regulation (reference wiring, genes placed by orthology):
- Key: -> activation, -| inhibition, => induced expression, =| repressed expression, --- binding, -+- dissociation, ..> indirect effect, -/- lost interaction, ... state change.
- UDPMurNAc(oyl-L-Ala-D-gamma-Glu-L-Lys-D-Ala-D-Ala) -| A6U84_14285 [ampR]
- A6U84_14285 [ampR] =| A6U84_14280 [ampC]
- nagZ -| A6U84_14285 [ampR] (indirect effect)
- A6U84_14280 [ampC] -| beta-Lactam antibiotics
- beta-Lactam antibiotics -| A6U84_02780 [mrcA]/A6U84_04860 [mrcA]/A6U84_12485 [mrcA]; A6U84_03575 [ftsI]/A6U84_08325 [ftsI]; the complex of A6U84_08095 [acrB] group (A6U84_08095 [acrB], A6U84_09680 [acrB], A6U84_10605 [acrB], A6U84_21550 [acrB], A6U84_23620 [acrB]) + A6U84_08100 [acrA] group (A6U84_08100 [acrA], A6U84_09675 [acrA], A6U84_10600 [acrA], A6U84_21555 [acrA])
- beta-Lactam antibiotics -> oppB group (oppB, A6U84_19900 [oppA], A6U84_19890 [oppC], A6U84_19885 [oppF]) (indirect effect)
- oppB group -> nagZ (indirect effect)
- A6U84_15860 [penP] -| beta-Lactam antibiotics

Genes:
- nagZ (A6U84_06545): (GenBank) beta-N-acetylhexosaminidase [K01207; EC 3.2.1.52]
- A6U84_14285: LysR substrate-binding domain-containing protein [K17850]
- A6U84_14280: beta-lactamase [K01467; EC 3.5.2.6]
- A6U84_19900: peptide ABC transporter substrate-binding protein [K15580]
- oppB (A6U84_19895): (GenBank) oligopeptide ABC transporter permease OppB [K15581]
- A6U84_19890: ABC transporter permease subunit [K15582]
- A6U84_19885: ABC transporter ATP-binding protein [K10823]
- A6U84_15860: class A beta-lactamase-related serine hydrolase [K17836; EC 3.5.2.6]
- A6U84_08100: efflux RND transporter periplasmic adaptor subunit [K03585]
- A6U84_09675: efflux RND transporter periplasmic adaptor subunit [K03585]
- A6U84_10600: efflux RND transporter periplasmic adaptor subunit [K03585]
- A6U84_21555: efflux RND transporter periplasmic adaptor subunit [K03585]
- A6U84_08095: efflux RND transporter permease subunit [K18138]
- A6U84_09680: efflux RND transporter permease subunit [K18138]
- A6U84_10605: efflux RND transporter permease subunit [K18138]
- A6U84_21550: efflux RND transporter permease subunit [K18138]
- A6U84_23620: efflux RND transporter permease subunit [K18138]
- A6U84_02780: penicillin-binding protein [K05366; EC 2.4.99.28, 3.4.16.4]
- A6U84_04860: penicillin-binding protein 1A [K05366; EC 2.4.99.28, 3.4.16.4]
- A6U84_12485: penicillin-binding protein [K05366; EC 2.4.99.28, 3.4.16.4]
- A6U84_03575: penicillin-binding protein 2 [K03587; EC 3.4.16.4]
- A6U84_08325: penicillin-binding protein 2 [K03587; EC 3.4.16.4]
